One subsystem of AGORA2 Yersinia enterocolitica subsp palearctica YE 149, a genome-scale metabolic model of Yersinia enterocolitica subsp palearctica YE 149, version 2.01: 16 reactions and 19 genes.

- H2O + 1-phosphatidyl-1D-myo-inositol 3,4-bisphosphate(5-) => 1-phosphatidyl-1D-myo-inositol 3-phosphate(3-) + phosphate in the cytosol. 1-Phosphatidyl-1D-Myo-Inositol-3, 4-Bisphosphate 4-Phosphohydrolase (EC 3.1.3.66), encoded by YE149_RS03775. Rhea 17196; KEGG R07299.
- H2O + 1-phosphatidyl-1D-myo-inositol 3,4-bisphosphate(5-) => 1-phosphatidyl-1D-myo-inositol 4-phosphate(3-) + phosphate in the cytosol. Phosphatidylinositol-3, 4, 5-Trisphosphate 3-Phosphatase (EC 3.1.3.67), encoded by WP_005161643.1.
- ATP + 1-phosphatidyl-1D-myo-inositol 4-phosphate(3-) <=> ADP + H+ + phosphatidylinositol 4,5-bisphosphate in the cytosol. ATP:1-phosphatidyl-1D-myo-inositol-4-phosphate 5-phosphotransferase, encoded by WP_004391482.1.
- H2O + 1D-myo-Inositol 1,3-bisphosphate => 1D-myo-inositol 1-phosphate(2-) + phosphate in the cytosol. Inositol-1, 3-Bisphosphate 3-Phosphatase (EC 3.1.3.64), encoded by WP_005161643.1. MetaNetX MNXR101563.
- H2O + 1D-myo-inositol 1-phosphate(2-) => myo-inositol + phosphate in the cytosol. Myo-Inositol 1-Phosphatase (EC 3.1.3.25), encoded by YE149_RS00780 or WP_005165565.1 or YE149_RS16135. Rhea 27673; KEGG R01185; MetaNetX MNXR101570.
- myo-inositol + NAD+ => 2-Inosose + H+ + NADH in the cytosol. inositol 2 dehydrogenase (EC 1.1.1.18), encoded by WP_005158840.1 or WP_005157441.1. MetaNetX MNXR3109.
- 2-Inosose => D-2,3-Diketo 4-deoxy-epi-inositol + H2O in the cytosol. 2-Inosose dehydratase (EC 4.2.1.44), encoded by YE149_RS06035. MetaNetX MNXR73960.
- D-2,3-Diketo 4-deoxy-epi-inositol + H2O => 2-deoxy-5-keto-D-gluconic acid + H+ in the cytosol. D-2,3-Diketo 4-deoxy-epi-inositol dehydratase (EC 3.7.1), encoded by YE149_RS06045. MetaNetX MNXR87216.
- 5-Deoxy glucuronic acid <=> 2-deoxy-5-keto-D-gluconic acid in the cytosol. 5-deoxy-glucuronate isomerase (EC 5.3.1.-) (EC 5.3.1.30), encoded by YE149_RS06060 or WP_005157437.1. MetaNetX MNXR18179.
- ATP + 2-deoxy-5-keto-D-gluconic acid => ADP + 6-phosphonato-5-dehydro-2-deoxy-D-gluconate(3-) + H+ in the cytosol. 2-Deoxy-5-Keto-D-gluconate kinase (EC 2.7.1.92), encoded by (WP_005157437.1 or YE149_RS06060) and YE149_RS06050. MetaNetX MNXR8291.
- D-2,3-Diketo 4-deoxy-epi-inositol + H2O => 5-Deoxy glucuronic acid + H+ in the cytosol. D-2,3-Dikety 4-deoxy-epi-inisitol dehydratase (EC 3.7.1.22), encoded by YE149_RS06045 or YE149_RS13235. MetaNetX MNXR75503.
- ATP + 1D-myo-inositol 1,4,5-trisphosphate(6-) => ADP + H+ + 1D-myo-inositol 1,3,4,5-tetrakisphosphate(8-) in the cytosol. Inositol-1, 4, 5-Trisphosphate 3-Kinase, encoded by YE149_RS18465 or WP_014608868.1. MetaNetX MNXR101564.
- H2O + 1D-myo-Inositol 3,4-bisphosphate => 1D-myo-inositol 3-phosphate(2-) + phosphate in the cytosol. Inositol-3, 4-Bisphosphate 4-Phosphatase (EC 3.1.3.66), encoded by YE149_RS03775. MetaNetX MNXR100776.
- H2O + 1D-myo-inositol 3-phosphate(2-) => myo-inositol + phosphate in the cytosol. Myo-Inositol 3-Phosphatase (EC 3.1.3.25), encoded by YE149_RS16135 or WP_005165565.1 or YE149_RS00780. Rhea 30742; KEGG R01187; MetaNetX MNXR101574.
- H2O + 1D-myo-inositol 4-phosphate(2-) => myo-inositol + phosphate in the cytosol. Myo-Inositol 4-Phosphatase (EC 3.1.3.25), encoded by YE149_RS00780 or WP_005165565.1 or YE149_RS16135. Rhea 30738; KEGG R01186; MetaNetX MNXR101579.
- H2O + myo-inositol hexakisphosphate(12-) <=> myo-inositol 1,3,4,5,6-pentakisphosphate(10-) + phosphate in the cytosol. myo-Inositol-hexakisphosphate 6-phosphohydrolase, encoded by YE149_RS02965 or WP_014609367.1 or YE149_RS18835.

Genes: YE149_RS06035, YE149_RS06060, WP_005157437.1, YE149_RS06050, YE149_RS06045, YE149_RS13235, YE149_RS03775, WP_005161643.1, WP_005158840.1, WP_005157441.1, YE149_RS18465, WP_014608868.1, YE149_RS00780, WP_005165565.1, YE149_RS16135, YE149_RS02965, WP_014609367.1, YE149_RS18835, WP_004391482.1

Subsystem: Inositol phosphate metabolism